One subsystem of ecModel_batch (SysBioChalmers/EnzymeConstrained_humanModels), a genome-scale metabolic model of Homo sapiens: 3590 reactions and 330 genes (part 13 of 15).

2992. Transport of TrpThrGlu, Extracellular (reversible)
   H+ [cytosol] + Tryptophanyl-Threonyl-Glutamate [cytosol] -> H+ [extracellular] + Tryptophanyl-Threonyl-Glutamate [extracellular]
   Genes: SLC15A1

2993. Transport of TrpThrIle, Extracellular
   H+ [extracellular] + Tryptophanyl-Threonyl-Isoleucine [extracellular] -> H+ [cytosol] + Tryptophanyl-Threonyl-Isoleucine [cytosol]
   Genes: SLC15A1

2994. Transport of TrpThrIle, Extracellular (reversible)
   H+ [cytosol] + Tryptophanyl-Threonyl-Isoleucine [cytosol] -> H+ [extracellular] + Tryptophanyl-Threonyl-Isoleucine [extracellular]
   Genes: SLC15A1

2995. Transport of TrpThrtyr, Extracellular
   H+ [extracellular] + Tryptophanyl-Threonyl-Tyrosine [extracellular] -> H+ [cytosol] + Tryptophanyl-Threonyl-Tyrosine [cytosol]
   Genes: SLC15A1

2996. Transport of TrpThrtyr, Extracellular (reversible)
   H+ [cytosol] + Tryptophanyl-Threonyl-Tyrosine [cytosol] -> H+ [extracellular] + Tryptophanyl-Threonyl-Tyrosine [extracellular]
   Genes: SLC15A1

2997. Transport of TrptyrGln, Extracellular
   H+ [extracellular] + Tryptophanyl-Tyrosyl-Glutamine [extracellular] -> H+ [cytosol] + Tryptophanyl-Tyrosyl-Glutamine [cytosol]
   Genes: SLC15A1

2998. Transport of TrptyrGln, Extracellular (reversible)
   H+ [cytosol] + Tryptophanyl-Tyrosyl-Glutamine [cytosol] -> H+ [extracellular] + Tryptophanyl-Tyrosyl-Glutamine [extracellular]
   Genes: SLC15A1

2999. Transport of Trptyrtyr, Extracellular
   H+ [extracellular] + Tryptophanyl-Tyrosyl-Tyrosine [extracellular] -> H+ [cytosol] + Tryptophanyl-Tyrosyl-Tyrosine [cytosol]
   Genes: SLC15A1

3000. Transport of Trptyrtyr, Extracellular (reversible)
   H+ [cytosol] + Tryptophanyl-Tyrosyl-Tyrosine [cytosol] -> H+ [extracellular] + Tryptophanyl-Tyrosyl-Tyrosine [extracellular]
   Genes: SLC15A1

3001. Transport of TrpValAsp, Extracellular
   H+ [extracellular] + Tryptophanyl-Valyl-Aspartate [extracellular] -> H+ [cytosol] + Tryptophanyl-Valyl-Aspartate [cytosol]
   Genes: SLC15A1

3002. Transport of TrpValAsp, Extracellular (reversible)
   H+ [cytosol] + Tryptophanyl-Valyl-Aspartate [cytosol] -> H+ [extracellular] + Tryptophanyl-Valyl-Aspartate [extracellular]
   Genes: SLC15A1

3003. Transport of TyrAla, Extracellular
   H+ [extracellular] + Tyrosyl-Alanine [extracellular] -> H+ [cytosol] + Tyrosyl-Alanine [cytosol]
   Genes: SLC15A1

3004. Transport of TyrAla, Extracellular (reversible)
   H+ [cytosol] + Tyrosyl-Alanine [cytosol] -> H+ [extracellular] + Tyrosyl-Alanine [extracellular]
   Genes: SLC15A1

3005. Transport of TyrAlaPhe, Extracellular
   H+ [extracellular] + Tyrosyl-Alaninyl-Phenylalanine [extracellular] -> H+ [cytosol] + Tyrosyl-Alaninyl-Phenylalanine [cytosol]
   Genes: SLC15A1

3006. Transport of TyrAlaPhe, Extracellular (reversible)
   H+ [cytosol] + Tyrosyl-Alaninyl-Phenylalanine [cytosol] -> H+ [extracellular] + Tyrosyl-Alaninyl-Phenylalanine [extracellular]
   Genes: SLC15A1

3007. Transport of TyrArgGlu, Extracellular
   H+ [extracellular] + Tyrosyl-Arginyl-Glutamate [extracellular] -> H+ [cytosol] + Tyrosyl-Arginyl-Glutamate [cytosol]
   Genes: SLC15A1

3008. Transport of TyrArgGlu, Extracellular (reversible)
   H+ [cytosol] + Tyrosyl-Arginyl-Glutamate [cytosol] -> H+ [extracellular] + Tyrosyl-Arginyl-Glutamate [extracellular]
   Genes: SLC15A1

3009. Transport of TyrArgSer, Extracellular
   H+ [extracellular] + Tyrosyl-Arginyl-Serine [extracellular] -> H+ [cytosol] + Tyrosyl-Arginyl-Serine [cytosol]
   Genes: SLC15A1

3010. Transport of TyrArgSer, Extracellular (reversible)
   H+ [cytosol] + Tyrosyl-Arginyl-Serine [cytosol] -> H+ [extracellular] + Tyrosyl-Arginyl-Serine [extracellular]
   Genes: SLC15A1

3011. Transport of TyrAspArg, Extracellular
   H+ [extracellular] + Tyrosyl-Aspartyl-Arginine [extracellular] -> H+ [cytosol] + Tyrosyl-Aspartyl-Arginine [cytosol]
   Genes: SLC15A1

3012. Transport of TyrAspArg, Extracellular (reversible)
   H+ [cytosol] + Tyrosyl-Aspartyl-Arginine [cytosol] -> H+ [extracellular] + Tyrosyl-Aspartyl-Arginine [extracellular]
   Genes: SLC15A1

3013. Transport of TyrCysGly, Extracellular
   H+ [extracellular] + Tyrosyl-Cysteinyl-Glycine [extracellular] -> H+ [cytosol] + Tyrosyl-Cysteinyl-Glycine [cytosol]
   Genes: SLC15A1

3014. Transport of TyrCysGly, Extracellular (reversible)
   H+ [cytosol] + Tyrosyl-Cysteinyl-Glycine [cytosol] -> H+ [extracellular] + Tyrosyl-Cysteinyl-Glycine [extracellular]
   Genes: SLC15A1

3015. Transport of TyrCysThr, Extracellular
   H+ [extracellular] + Tyrosyl-Cysteinyl-Threonine [extracellular] -> H+ [cytosol] + Tyrosyl-Cysteinyl-Threonine [cytosol]
   Genes: SLC15A1

3016. Transport of TyrCysThr, Extracellular (reversible)
   H+ [cytosol] + Tyrosyl-Cysteinyl-Threonine [cytosol] -> H+ [extracellular] + Tyrosyl-Cysteinyl-Threonine [extracellular]
   Genes: SLC15A1

3017. Transport of TyrGlu, Extracellular
   H+ [extracellular] + Tyrosyl-Glutamate [extracellular] -> H+ [cytosol] + Tyrosyl-Glutamate [cytosol]
   Genes: SLC15A1

3018. Transport of TyrGlu, Extracellular (reversible)
   H+ [cytosol] + Tyrosyl-Glutamate [cytosol] -> H+ [extracellular] + Tyrosyl-Glutamate [extracellular]
   Genes: SLC15A1

3019. Transport of TyrLeuArg, Extracellular
   H+ [extracellular] + Tyrosyl-Leucyl-Arginine [extracellular] -> H+ [cytosol] + Tyrosyl-Leucyl-Arginine [cytosol]
   Genes: SLC15A1

3020. Transport of TyrLeuArg, Extracellular (reversible)
   H+ [cytosol] + Tyrosyl-Leucyl-Arginine [cytosol] -> H+ [extracellular] + Tyrosyl-Leucyl-Arginine [extracellular]
   Genes: SLC15A1

3021. Transport of TyrPhetyr, Extracellular
   H+ [extracellular] + Tyrosyl-Phenylalanyl-Tyrosine [extracellular] -> H+ [cytosol] + Tyrosyl-Phenylalanyl-Tyrosine [cytosol]
   Genes: SLC15A1

3022. Transport of TyrPhetyr, Extracellular (reversible)
   H+ [cytosol] + Tyrosyl-Phenylalanyl-Tyrosine [cytosol] -> H+ [extracellular] + Tyrosyl-Phenylalanyl-Tyrosine [extracellular]
   Genes: SLC15A1

3023. Transport of TyrThr, Extracellular
   H+ [extracellular] + Tyrosyl-Threonine [extracellular] -> H+ [cytosol] + Tyrosyl-Threonine [cytosol]
   Genes: SLC15A1

3024. Transport of TyrThr, Extracellular (reversible)
   H+ [cytosol] + Tyrosyl-Threonine [cytosol] -> H+ [extracellular] + Tyrosyl-Threonine [extracellular]
   Genes: SLC15A1

3025. Transport of TyrTrpPhe, Extracellular
   H+ [extracellular] + Tyrosyl-Tryptophanyl-Phenylalanine [extracellular] -> H+ [cytosol] + Tyrosyl-Tryptophanyl-Phenylalanine [cytosol]
   Genes: SLC15A1

3026. Transport of TyrTrpPhe, Extracellular (reversible)
   H+ [cytosol] + Tyrosyl-Tryptophanyl-Phenylalanine [cytosol] -> H+ [extracellular] + Tyrosyl-Tryptophanyl-Phenylalanine [extracellular]
   Genes: SLC15A1

3027. Transport of Tyrtyr, Extracellular
   H+ [extracellular] + Tyrosyl-Tyrosine [extracellular] -> H+ [cytosol] + Tyrosyl-Tyrosine [cytosol]
   Genes: SLC15A1

3028. Transport of Tyrtyr, Extracellular (reversible)
   H+ [cytosol] + Tyrosyl-Tyrosine [cytosol] -> H+ [extracellular] + Tyrosyl-Tyrosine [extracellular]
   Genes: SLC15A1

3029. Transport of TyrValMet, Extracellular
   H+ [extracellular] + Tyrosyl-Valyl-Methionine [extracellular] -> H+ [cytosol] + Tyrosyl-Valyl-Methionine [cytosol]
   Genes: SLC15A1

3030. Transport of TyrValMet, Extracellular (reversible)
   H+ [cytosol] + Tyrosyl-Valyl-Methionine [cytosol] -> H+ [extracellular] + Tyrosyl-Valyl-Methionine [extracellular]
   Genes: SLC15A1

3031. Transport of ValArgGly, Extracellular
   H+ [extracellular] + Valyl-Arginyl-Glycine [extracellular] -> H+ [cytosol] + Valyl-Arginyl-Glycine [cytosol]
   Genes: SLC15A1

3032. Transport of ValArgGly, Extracellular (reversible)
   H+ [cytosol] + Valyl-Arginyl-Glycine [cytosol] -> H+ [extracellular] + Valyl-Arginyl-Glycine [extracellular]
   Genes: SLC15A1

3033. Transport of ValHisAsn, Extracellular
   H+ [extracellular] + Valyl-Histidyl-Asparagine [extracellular] -> H+ [cytosol] + Valyl-Histidyl-Asparagine [cytosol]
   Genes: SLC15A1

3034. Transport of ValHisAsn, Extracellular (reversible)
   H+ [cytosol] + Valyl-Histidyl-Asparagine [cytosol] -> H+ [extracellular] + Valyl-Histidyl-Asparagine [extracellular]
   Genes: SLC15A1

3035. Transport of ValLeuPhe, Extracellular
   H+ [extracellular] + Valyl-Leucyl-Phenylalanine [extracellular] -> H+ [cytosol] + Valyl-Leucyl-Phenylalanine [cytosol]
   Genes: SLC15A1

3036. Transport of ValLeuPhe, Extracellular (reversible)
   H+ [cytosol] + Valyl-Leucyl-Phenylalanine [cytosol] -> H+ [extracellular] + Valyl-Leucyl-Phenylalanine [extracellular]
   Genes: SLC15A1

3037. Transport of ValLystyr, Extracellular
   H+ [extracellular] + Valyl-Lysyl-Tyrosine [extracellular] -> H+ [cytosol] + Valyl-Lysyl-Tyrosine [cytosol]
   Genes: SLC15A1

3038. Transport of ValLystyr, Extracellular (reversible)
   H+ [cytosol] + Valyl-Lysyl-Tyrosine [cytosol] -> H+ [extracellular] + Valyl-Lysyl-Tyrosine [extracellular]
   Genes: SLC15A1

3039. Transport of ValPheArg, Extracellular
   H+ [extracellular] + Valyl-Phenylalanyl-Arginine [extracellular] -> H+ [cytosol] + Valyl-Phenylalanyl-Arginine [cytosol]
   Genes: SLC15A1

3040. Transport of ValPheArg, Extracellular (reversible)
   H+ [cytosol] + Valyl-Phenylalanyl-Arginine [cytosol] -> H+ [extracellular] + Valyl-Phenylalanyl-Arginine [extracellular]
   Genes: SLC15A1

3041. Transport of ValProTrp, Extracellular
   H+ [extracellular] + Valyl-Prolyl-Tryptophan [extracellular] -> H+ [cytosol] + Valyl-Prolyl-Tryptophan [cytosol]
   Genes: SLC15A1

3042. Transport of ValProTrp, Extracellular (reversible)
   H+ [cytosol] + Valyl-Prolyl-Tryptophan [cytosol] -> H+ [extracellular] + Valyl-Prolyl-Tryptophan [extracellular]
   Genes: SLC15A1

3043. Transport of ValSerArg, Extracellular
   H+ [extracellular] + Valyl-Seryl-Arginine [extracellular] -> H+ [cytosol] + Valyl-Seryl-Arginine [cytosol]
   Genes: SLC15A1

3044. Transport of ValSerArg, Extracellular (reversible)
   H+ [cytosol] + Valyl-Seryl-Arginine [cytosol] -> H+ [extracellular] + Valyl-Seryl-Arginine [extracellular]
   Genes: SLC15A1

3045. Transport of ValTrpPhe, Extracellular
   H+ [extracellular] + Valyl-Tryptophanyl-Phenylalanine [extracellular] -> H+ [cytosol] + Valyl-Tryptophanyl-Phenylalanine [cytosol]
   Genes: SLC15A1

3046. Transport of ValTrpPhe, Extracellular (reversible)
   H+ [cytosol] + Valyl-Tryptophanyl-Phenylalanine [cytosol] -> H+ [extracellular] + Valyl-Tryptophanyl-Phenylalanine [extracellular]
   Genes: SLC15A1

3047. Transport of ValTrpVal, Extracellular
   H+ [extracellular] + Valyl-Tryptophanyl-Valine [extracellular] -> H+ [cytosol] + Valyl-Tryptophanyl-Valine [cytosol]
   Genes: SLC15A1

3048. Transport of ValTrpVal, Extracellular (reversible)
   H+ [cytosol] + Valyl-Tryptophanyl-Valine [cytosol] -> H+ [extracellular] + Valyl-Tryptophanyl-Valine [extracellular]
   Genes: SLC15A1

3049. Transport of ValVal, Extracellular
   H+ [extracellular] + Valyl-Valine [extracellular] -> H+ [cytosol] + Valyl-Valine [cytosol]
   Genes: SLC15A1

3050. Transport of ValVal, Extracellular (reversible)
   H+ [cytosol] + Valyl-Valine [cytosol] -> H+ [extracellular] + Valyl-Valine [extracellular]
   Genes: SLC15A1

3051. Transport of TrpGlyAsp, Extracellular
   H+ [extracellular] + Tryptophanyl-Glycyl-Aspartate [extracellular] -> H+ [cytosol] + Tryptophanyl-Glycyl-Aspartate [cytosol]
   Genes: SLC15A1

3052. Transport of TrpGlyAsp, Extracellular (reversible)
   H+ [cytosol] + Tryptophanyl-Glycyl-Aspartate [cytosol] -> H+ [extracellular] + Tryptophanyl-Glycyl-Aspartate [extracellular]
   Genes: SLC15A1

3053. Transport of 1-Gamma-Linolenoyl-Cholesterol, Cholesterol-Ester (18:3, Delta 6, 9, 12)
   1-Gamma-Linolenoyl-Cholesterol, Cholesterol-Ester (18:3, Delta 6, 9, 12) [extracellular] -> 1-Gamma-Linolenoyl-Cholesterol, Cholesterol-Ester (18:3, Delta 6, 9, 12) [cytosol]

3054. Intracellular Transport of 1-Gamma-Linolenoyl-Cholesterol, Cholesterol-Ester (18:3, Delta 6, 9, 12)
   1-Gamma-Linolenoyl-Cholesterol, Cholesterol-Ester (18:3, Delta 6, 9, 12) [cytosol] -> 1-Gamma-Linolenoyl-Cholesterol, Cholesterol-Ester (18:3, Delta 6, 9, 12) [lysosome]

3055. Intracellular Transport of 1-Gamma-Linolenoyl-Cholesterol, Cholesterol-Ester (18:3, Delta 6, 9, 12) (reversible)
   1-Gamma-Linolenoyl-Cholesterol, Cholesterol-Ester (18:3, Delta 6, 9, 12) [lysosome] -> 1-Gamma-Linolenoyl-Cholesterol, Cholesterol-Ester (18:3, Delta 6, 9, 12) [cytosol]

3056. Transport of 1-Gamma-Linolenoyl-Cholesterol, Cholesterol-Ester (18:3, Delta 6, 9, 12) (reversible)
   1-Gamma-Linolenoyl-Cholesterol, Cholesterol-Ester (18:3, Delta 6, 9, 12) [cytosol] -> 1-Gamma-Linolenoyl-Cholesterol, Cholesterol-Ester (18:3, Delta 6, 9, 12) [extracellular]

3057. Transport of 1-Gamma-Linolenoyl-Cholesterol, Cholesterol-Ester (18:2, Delta 9, 12)
   1-Linoleoyl-Cholesterol, Cholesterol-Ester (18:2, Delta 9, 12) [extracellular] -> 1-Linoleoyl-Cholesterol, Cholesterol-Ester (18:2, Delta 9, 12) [cytosol]

3058. Intracellular Transport of 1-Linoleoyl-Cholesterol, Cholesterol-Ester (18:2, Delta 9, 12)
   1-Linoleoyl-Cholesterol, Cholesterol-Ester (18:2, Delta 9, 12) [cytosol] -> 1-Linoleoyl-Cholesterol, Cholesterol-Ester (18:2, Delta 9, 12) [lysosome]

3059. Intracellular Transport of 1-Linoleoyl-Cholesterol, Cholesterol-Ester (18:2, Delta 9, 12) (reversible)
   1-Linoleoyl-Cholesterol, Cholesterol-Ester (18:2, Delta 9, 12) [lysosome] -> 1-Linoleoyl-Cholesterol, Cholesterol-Ester (18:2, Delta 9, 12) [cytosol]

3060. Transport of 1-Gamma-Linolenoyl-Cholesterol, Cholesterol-Ester (18:2, Delta 9, 12) (reversible)
   1-Linoleoyl-Cholesterol, Cholesterol-Ester (18:2, Delta 9, 12) [cytosol] -> 1-Linoleoyl-Cholesterol, Cholesterol-Ester (18:2, Delta 9, 12) [extracellular]

3061. Transport of 1-Vaccenoyl-Cholesterol, Cholesterol-Ester (18:1, Delta 11)
   1-Vaccenoyl-Cholesterol, Cholesterol-Ester (18:1, Delta 11) [extracellular] -> 1-Vaccenoyl-Cholesterol, Cholesterol-Ester (18:1, Delta 11) [cytosol]

3062. Intracellular Transport of 1-Vaccenoyl-Cholesterol, Cholesterol-Ester (18:1, Delta 11)
   1-Vaccenoyl-Cholesterol, Cholesterol-Ester (18:1, Delta 11) [cytosol] -> 1-Vaccenoyl-Cholesterol, Cholesterol-Ester (18:1, Delta 11) [lysosome]

3063. Intracellular Transport of 1-Vaccenoyl-Cholesterol, Cholesterol-Ester (18:1, Delta 11) (reversible)
   1-Vaccenoyl-Cholesterol, Cholesterol-Ester (18:1, Delta 11) [lysosome] -> 1-Vaccenoyl-Cholesterol, Cholesterol-Ester (18:1, Delta 11) [cytosol]

3064. Transport of 1-Vaccenoyl-Cholesterol, Cholesterol-Ester (18:1, Delta 11) (reversible)
   1-Vaccenoyl-Cholesterol, Cholesterol-Ester (18:1, Delta 11) [cytosol] -> 1-Vaccenoyl-Cholesterol, Cholesterol-Ester (18:1, Delta 11) [extracellular]

3065. Transport of 1-Timnodnoyl-Cholesterol, Cholesterol-Ester (20:5, Delta 5, 8, 11, 14, 17)
   1-Timnodnoyl-Cholesterol, Cholesterol-Ester (20:5, Delta 5,8,11,14,17) [extracellular] -> 1-Timnodnoyl-Cholesterol, Cholesterol-Ester (20:5, Delta 5,8,11,14,17) [cytosol]

3066. Intracellular Transport of 1-Timnodnoyl-Cholesterol, Cholesterol-Ester (20:5, Delta 5, 8, 11, 14, 17)
   1-Timnodnoyl-Cholesterol, Cholesterol-Ester (20:5, Delta 5,8,11,14,17) [cytosol] -> 1-Timnodnoyl-Cholesterol, Cholesterol-Ester (20:5, Delta 5,8,11,14,17) [lysosome]

3067. Intracellular Transport of 1-Timnodnoyl-Cholesterol, Cholesterol-Ester (20:5, Delta 5, 8, 11, 14, 17) (reversible)
   1-Timnodnoyl-Cholesterol, Cholesterol-Ester (20:5, Delta 5,8,11,14,17) [lysosome] -> 1-Timnodnoyl-Cholesterol, Cholesterol-Ester (20:5, Delta 5,8,11,14,17) [cytosol]

3068. Transport of 1-Timnodnoyl-Cholesterol, Cholesterol-Ester (20:5, Delta 5, 8, 11, 14, 17) (reversible)
   1-Timnodnoyl-Cholesterol, Cholesterol-Ester (20:5, Delta 5,8,11,14,17) [cytosol] -> 1-Timnodnoyl-Cholesterol, Cholesterol-Ester (20:5, Delta 5,8,11,14,17) [extracellular]

3069. Transport of Cholesteryl Arachidonate, Cholesterol-Ester (20:4, Delta 5, 8, 11, 14)
   Cholesteryl Arachidonate, Cholesterol-Ester (20:4, Delta 5,8,11,14) [extracellular] -> Cholesteryl Arachidonate, Cholesterol-Ester (20:4, Delta 5,8,11,14) [cytosol]

3070. Intracellular Transport of Cholesteryl Arachidonate, Cholesterol-Ester (20:4, Delta 5, 8, 11, 14)
   Cholesteryl Arachidonate, Cholesterol-Ester (20:4, Delta 5,8,11,14) [cytosol] -> Cholesteryl Arachidonate, Cholesterol-Ester (20:4, Delta 5,8,11,14) [lysosome]

3071. Intracellular Transport of Cholesteryl Arachidonate, Cholesterol-Ester (20:4, Delta 5, 8, 11, 14) (reversible)
   Cholesteryl Arachidonate, Cholesterol-Ester (20:4, Delta 5,8,11,14) [lysosome] -> Cholesteryl Arachidonate, Cholesterol-Ester (20:4, Delta 5,8,11,14) [cytosol]

3072. Transport of Cholesteryl Arachidonate, Cholesterol-Ester (20:4, Delta 5, 8, 11, 14) (reversible)
   Cholesteryl Arachidonate, Cholesterol-Ester (20:4, Delta 5,8,11,14) [cytosol] -> Cholesteryl Arachidonate, Cholesterol-Ester (20:4, Delta 5,8,11,14) [extracellular]

3073. Transport of Cholesteryl Docosahexanoate, Cholesterol-Ester (22:6, Delta 4, 7, 10, 13, 16, 19)
   Cholesteryl Docosahexanoate, Cholesterol-Ester (22:6, Delta 4,7,10,13,16,19) [extracellular] -> Cholesteryl Docosahexanoate, Cholesterol-Ester (22:6, Delta 4,7,10,13,16,19) [cytosol]

3074. Intracellular Transport of Cholesteryl Docosahexanoate, Cholesterol-Ester (22:6, Delta 4, 7, 10, 13, 16, 19)
   Cholesteryl Docosahexanoate, Cholesterol-Ester (22:6, Delta 4,7,10,13,16,19) [cytosol] -> Cholesteryl Docosahexanoate, Cholesterol-Ester (22:6, Delta 4,7,10,13,16,19) [lysosome]

3075. Intracellular Transport of Cholesteryl Docosahexanoate, Cholesterol-Ester (22:6, Delta 4, 7, 10, 13, 16, 19) (reversible)
   Cholesteryl Docosahexanoate, Cholesterol-Ester (22:6, Delta 4,7,10,13,16,19) [lysosome] -> Cholesteryl Docosahexanoate, Cholesterol-Ester (22:6, Delta 4,7,10,13,16,19) [cytosol]

3076. Transport of Cholesteryl Docosahexanoate, Cholesterol-Ester (22:6, Delta 4, 7, 10, 13, 16, 19) (reversible)
   Cholesteryl Docosahexanoate, Cholesterol-Ester (22:6, Delta 4,7,10,13,16,19) [cytosol] -> Cholesteryl Docosahexanoate, Cholesterol-Ester (22:6, Delta 4,7,10,13,16,19) [extracellular]

3077. Transport of Dodecanedioyl Carnitine
   Dodecanedioyl Carnitine [extracellular] -> Dodecanedioyl Carnitine [cytosol]

3078. Transport of Dodecanedioyl Carnitine (reversible)
   Dodecanedioyl Carnitine [cytosol] -> Dodecanedioyl Carnitine [extracellular]

3079. Transport of 3Alpha, 7Alpha, 12Alpha-Trihydroxy-5Beta-Cholestanoate, Sodium Symport
   3alpha,7alpha,12alpha-trihydroxy-5beta-cholestanate [cytosol] + Na+ [cytosol] -> Na+ [extracellular] + 3alpha,7alpha,12alpha-trihydroxy-5beta-cholestanate [extracellular]
   Genes: SLC10A1

3080. Transport of 3Alpha, 7Alpha, 12Alpha-Trihydroxy-5Beta-Cholestanoate, Sodium Symport (reversible)
   Na+ [extracellular] + 3alpha,7alpha,12alpha-trihydroxy-5beta-cholestanate [extracellular] -> 3alpha,7alpha,12alpha-trihydroxy-5beta-cholestanate [cytosol] + Na+ [cytosol]
   Genes: SLC10A1

3081. (arm)
   3alpha,7alpha,12alpha-trihydroxy-5beta-cholestanate -> pmet_HMR_1619  (cytosol)
   Genes: SLC27A5 or SLC27A2

3082. (No1)
   pmet_HMR_1619 [cytosol] + 0.00017815 prot_Q9Y2P5 [extracellular] -> 3alpha,7alpha,12alpha-trihydroxy-5beta-cholestanate [endoplasmic reticulum]
   Genes: SLC27A5

3083. (reversible) (arm)
   3alpha,7alpha,12alpha-trihydroxy-5beta-cholestanate -> pmet_HMR_1619_REV  (endoplasmic reticulum)
   Genes: SLC27A5 or SLC27A2

3084. (reversible) (No1)
   0.00017815 prot_Q9Y2P5 [extracellular] + pmet_HMR_1619_REV [endoplasmic reticulum] -> 3alpha,7alpha,12alpha-trihydroxy-5beta-cholestanate [cytosol]
   Genes: SLC27A5

3085. (arm)
   3alpha,7alpha,12alpha-trihydroxy-5beta-cholestanate -> pmet_HMR_1620  (cytosol)
   Genes: SLC27A5 or SLC27A2

3086. (No1)
   0.00017815 prot_Q9Y2P5 [extracellular] + pmet_HMR_1620 [cytosol] -> 3alpha,7alpha,12alpha-trihydroxy-5beta-cholestanate [mitochondria]
   Genes: SLC27A5

3087. (reversible) (arm)
   3alpha,7alpha,12alpha-trihydroxy-5beta-cholestanate -> pmet_HMR_1620_REV  (mitochondria)
   Genes: SLC27A5 or SLC27A2

3088. (reversible) (No1)
   0.00017815 prot_Q9Y2P5 [extracellular] + pmet_HMR_1620_REV [mitochondria] -> 3alpha,7alpha,12alpha-trihydroxy-5beta-cholestanate [cytosol]
   Genes: SLC27A5

3089. (reversible) (No2)
   0.00023148 prot_O14975 [extracellular] + pmet_HMR_1620_REV [mitochondria] -> 3alpha,7alpha,12alpha-trihydroxy-5beta-cholestanate [cytosol]
   Genes: SLC27A2

3090. (No2)
   0.00023148 prot_O14975 [extracellular] + pmet_HMR_1620 [cytosol] -> 3alpha,7alpha,12alpha-trihydroxy-5beta-cholestanate [mitochondria]
   Genes: SLC27A2

3091. (reversible) (No2)
   0.00023148 prot_O14975 [extracellular] + pmet_HMR_1619_REV [endoplasmic reticulum] -> 3alpha,7alpha,12alpha-trihydroxy-5beta-cholestanate [cytosol]
   Genes: SLC27A2

3092. (No2)
   0.00023148 prot_O14975 [extracellular] + pmet_HMR_1619 [cytosol] -> 3alpha,7alpha,12alpha-trihydroxy-5beta-cholestanate [endoplasmic reticulum]
   Genes: SLC27A2

3093. Transport of Phenylpyruvate via Proton Symport
   H+ [extracellular] + phenylpyruvate [extracellular] -> H+ [cytosol] + phenylpyruvate [cytosol]
   Genes: SLC16A7 or SLC16A3 or SLC16A1

3094. Transport of Phenylpyruvate via Proton Symport (reversible)
   H+ [cytosol] + phenylpyruvate [cytosol] -> H+ [extracellular] + phenylpyruvate [extracellular]
   Genes: SLC16A7 or SLC16A3 or SLC16A1

3095. Transport of Phenylpyruvate via Proton Symport, Mitochondrial (reversible)
   H+ [cytosol] + phenylpyruvate [cytosol] -> H+ [mitochondria] + phenylpyruvate [mitochondria]
   Genes: MPC1 and MPC2

3096. Transport of Phenylpyruvate via Proton Symport, Mitochondrial
   H+ [mitochondria] + phenylpyruvate [mitochondria] -> H+ [cytosol] + phenylpyruvate [cytosol]
   Genes: MPC1 and MPC2

3097. Transport of 2-Linoleoylglycerophosphocholine, Vescicular
   2-Linoleoylglycerophosphocholine [extracellular] -> 2-Linoleoylglycerophosphocholine [cytosol]

3098. Transport of 2-Linoleoylglycerophosphocholine (arm)
   ATP + H2O + 2-Linoleoylglycerophosphocholine -> pmet_PCHOL2LINL_HSABCt  (cytosol)
   Genes: ATP8B2 or ATP10A

3099. Transport of 2-Linoleoylglycerophosphocholine (No1)
   2.1786e-06 prot_P98198 [extracellular] + pmet_PCHOL2LINL_HSABCt [cytosol] -> ADP [cytosol] + H+ [cytosol] + Pi [cytosol] + 2-Linoleoylglycerophosphocholine [extracellular]
   Genes: ATP8B2

3100. Transport of 2-Linoleoylglycerophosphocholine (No2)
   2.1786e-06 prot_O60312 [extracellular] + pmet_PCHOL2LINL_HSABCt [cytosol] -> ADP [cytosol] + H+ [cytosol] + Pi [cytosol] + 2-Linoleoylglycerophosphocholine [extracellular]
   Genes: ATP10A

3101. Transport of 2-Oleoylglycerophosphocholine, Vescicular
   2-Oleoylglycerophosphocholine [extracellular] -> 2-Oleoylglycerophosphocholine [cytosol]

3102. Transport of 2-Oleoylglycerophosphocholine (arm)
   ATP + H2O + 2-Oleoylglycerophosphocholine -> pmet_PCHOL2OLE_HSABCt  (cytosol)
   Genes: ATP8B2 or ATP10A

3103. Transport of 2-Oleoylglycerophosphocholine (No1)
   2.1786e-06 prot_P98198 [extracellular] + pmet_PCHOL2OLE_HSABCt [cytosol] -> ADP [cytosol] + H+ [cytosol] + Pi [cytosol] + 2-Oleoylglycerophosphocholine [extracellular]
   Genes: ATP8B2

3104. Transport of 2-Oleoylglycerophosphocholine (No2)
   2.1786e-06 prot_O60312 [extracellular] + pmet_PCHOL2OLE_HSABCt [cytosol] -> ADP [cytosol] + H+ [cytosol] + Pi [cytosol] + 2-Oleoylglycerophosphocholine [extracellular]
   Genes: ATP10A

3105. Transport of 2-Stearoylglycerophosphocholine, Vescicular
   2-Stearoylglycerophosphocholine [extracellular] -> 2-Stearoylglycerophosphocholine [cytosol]

3106. Transport of 2-Stearoylglycerophosphocholine (arm)
   ATP + H2O + 2-Stearoylglycerophosphocholine -> pmet_PCHOL2STE_HSABCt  (cytosol)
   Genes: ATP8B2 or ATP10A

3107. Transport of 2-Stearoylglycerophosphocholine (No1)
   2.1786e-06 prot_P98198 [extracellular] + pmet_PCHOL2STE_HSABCt [cytosol] -> ADP [cytosol] + H+ [cytosol] + Pi [cytosol] + 2-Stearoylglycerophosphocholine [extracellular]
   Genes: ATP8B2

3108. Transport of 2-Stearoylglycerophosphocholine (No2)
   2.1786e-06 prot_O60312 [extracellular] + pmet_PCHOL2STE_HSABCt [cytosol] -> ADP [cytosol] + H+ [cytosol] + Pi [cytosol] + 2-Stearoylglycerophosphocholine [extracellular]
   Genes: ATP10A

3109. Transport of 1-Arachidonoyl-Glycero-3-Phosphocholine, Vescicular
   1-Arachidonoyl-Glycero-3-Phosphocholine [extracellular] -> 1-Arachidonoyl-Glycero-3-Phosphocholine [cytosol]

3110. Transport of 1-Arachidonoyl-Glycero-3-Phosphocholine (arm)
   ATP + H2O + 1-Arachidonoyl-Glycero-3-Phosphocholine -> pmet_PCHOLAR_HSABCt  (cytosol)
   Genes: ATP8B2 or ATP10A

3111. Transport of 1-Arachidonoyl-Glycero-3-Phosphocholine (No1)
   2.1786e-06 prot_P98198 [extracellular] + pmet_PCHOLAR_HSABCt [cytosol] -> ADP [cytosol] + H+ [cytosol] + Pi [cytosol] + 1-Arachidonoyl-Glycero-3-Phosphocholine [extracellular]
   Genes: ATP8B2

3112. Transport of 1-Arachidonoyl-Glycero-3-Phosphocholine (No2)
   2.1786e-06 prot_O60312 [extracellular] + pmet_PCHOLAR_HSABCt [cytosol] -> ADP [cytosol] + H+ [cytosol] + Pi [cytosol] + 1-Arachidonoyl-Glycero-3-Phosphocholine [extracellular]
   Genes: ATP10A

3113. Transport of 1-Docosahexaenoylglycerophosphocholine, Vescicular
   1-Docosahexaenoylglycerophosphocholine [extracellular] -> 1-Docosahexaenoylglycerophosphocholine [cytosol]

3114. Transport of 1-Docosahexaenoylglycerophosphocholine (arm)
   ATP + H2O + 1-Docosahexaenoylglycerophosphocholine -> pmet_PCHOLDOC_HSABCt  (cytosol)
   Genes: ATP8B2 or ATP10A

3115. Transport of 1-Docosahexaenoylglycerophosphocholine (No1)
   2.1786e-06 prot_P98198 [extracellular] + pmet_PCHOLDOC_HSABCt [cytosol] -> ADP [cytosol] + H+ [cytosol] + Pi [cytosol] + 1-Docosahexaenoylglycerophosphocholine [extracellular]
   Genes: ATP8B2

3116. Transport of 1-Docosahexaenoylglycerophosphocholine (No2)
   2.1786e-06 prot_O60312 [extracellular] + pmet_PCHOLDOC_HSABCt [cytosol] -> ADP [cytosol] + H+ [cytosol] + Pi [cytosol] + 1-Docosahexaenoylglycerophosphocholine [extracellular]
   Genes: ATP10A

3117. Transport of 1-Eicosadienoylglycerophosphocholine (Delta 11, 14), Vescicular
   1-Eicosadienoylglycerophosphocholine (Delta 11,14) [extracellular] -> 1-Eicosadienoylglycerophosphocholine (Delta 11,14) [cytosol]

3118. Transport of 1-Eicosadienoylglycerophosphocholine (Delta 11, 14) (arm)
   ATP + H2O + 1-Eicosadienoylglycerophosphocholine (Delta 11,14) -> pmet_PCHOLEIC_HSABCt  (cytosol)
   Genes: ATP8B2 or ATP10A

3119. Transport of 1-Eicosadienoylglycerophosphocholine (Delta 11, 14) (No1)
   2.1786e-06 prot_P98198 [extracellular] + pmet_PCHOLEIC_HSABCt [cytosol] -> ADP [cytosol] + H+ [cytosol] + Pi [cytosol] + 1-Eicosadienoylglycerophosphocholine (Delta 11,14) [extracellular]
   Genes: ATP8B2

3120. Transport of 1-Eicosadienoylglycerophosphocholine (Delta 11, 14) (No2)
   2.1786e-06 prot_O60312 [extracellular] + pmet_PCHOLEIC_HSABCt [cytosol] -> ADP [cytosol] + H+ [cytosol] + Pi [cytosol] + 1-Eicosadienoylglycerophosphocholine (Delta 11,14) [extracellular]
   Genes: ATP10A

3121. Transport of 1-Eicosatrienoylglycerophosphocholine (Delta 11, 14, 17), Vescicular
   1-Eicosatrienoylglycerophosphocholine (Delta 11, 14, 17) [extracellular] -> 1-Eicosatrienoylglycerophosphocholine (Delta 11, 14, 17) [cytosol]

3122. Transport of 1-Eicosatrienoylglycerophosphocholine (Delta 11, 14, 17) (arm)
   ATP + H2O + 1-Eicosatrienoylglycerophosphocholine (Delta 11, 14, 17) -> pmet_PCHOLET_HSABCt  (cytosol)
   Genes: ATP8B2 or ATP10A

3123. Transport of 1-Eicosatrienoylglycerophosphocholine (Delta 11, 14, 17) (No1)
   2.1786e-06 prot_P98198 [extracellular] + pmet_PCHOLET_HSABCt [cytosol] -> ADP [cytosol] + H+ [cytosol] + Pi [cytosol] + 1-Eicosatrienoylglycerophosphocholine (Delta 11, 14, 17) [extracellular]
   Genes: ATP8B2

3124. Transport of 1-Eicosatrienoylglycerophosphocholine (Delta 11, 14, 17) (No2)
   2.1786e-06 prot_O60312 [extracellular] + pmet_PCHOLET_HSABCt [cytosol] -> ADP [cytosol] + H+ [cytosol] + Pi [cytosol] + 1-Eicosatrienoylglycerophosphocholine (Delta 11, 14, 17) [extracellular]
   Genes: ATP10A

3125. Transport of 1-Heptadecanoylglycerophosphocholine, Vescicular
   1-Heptadecanoylglycerophosphocholine [extracellular] -> 1-Heptadecanoylglycerophosphocholine [cytosol]

3126. Transport of 1-Heptadecanoylglycerophosphocholine (arm)
   ATP + H2O + 1-Heptadecanoylglycerophosphocholine -> pmet_PCHOLHEP_HSABCt  (cytosol)
   Genes: ATP8B2 or ATP10A

3127. Transport of 1-Heptadecanoylglycerophosphocholine (No1)
   2.1786e-06 prot_P98198 [extracellular] + pmet_PCHOLHEP_HSABCt [cytosol] -> ADP [cytosol] + H+ [cytosol] + Pi [cytosol] + 1-Heptadecanoylglycerophosphocholine [extracellular]
   Genes: ATP8B2

3128. Transport of 1-Heptadecanoylglycerophosphocholine (No2)
   2.1786e-06 prot_O60312 [extracellular] + pmet_PCHOLHEP_HSABCt [cytosol] -> ADP [cytosol] + H+ [cytosol] + Pi [cytosol] + 1-Heptadecanoylglycerophosphocholine [extracellular]
   Genes: ATP10A

3129. Transport of 1-Linoleoylglycerophosphocholine (Delta 9, 12), Vescicular, EC 3.6.3.44, 3.6.3.1
   1-Linoleoylglycerophosphocholine (Delta 9,12) [extracellular] -> 1-Linoleoylglycerophosphocholine (Delta 9,12) [cytosol]

3130. Transport of 1-Linoleoylglycerophosphocholine (Delta 9, 12) (arm)
   ATP + H2O + 1-Linoleoylglycerophosphocholine (Delta 9,12) -> pmet_PCHOLLINL_HSABCt  (cytosol)
   Genes: ATP8B2 or ATP10A

3131. Transport of 1-Linoleoylglycerophosphocholine (Delta 9, 12) (No1)
   2.1786e-06 prot_P98198 [extracellular] + pmet_PCHOLLINL_HSABCt [cytosol] -> ADP [cytosol] + H+ [cytosol] + Pi [cytosol] + 1-Linoleoylglycerophosphocholine (Delta 9,12) [extracellular]
   Genes: ATP8B2

3132. Transport of 1-Linoleoylglycerophosphocholine (Delta 9, 12) (No2)
   2.1786e-06 prot_O60312 [extracellular] + pmet_PCHOLLINL_HSABCt [cytosol] -> ADP [cytosol] + H+ [cytosol] + Pi [cytosol] + 1-Linoleoylglycerophosphocholine (Delta 9,12) [extracellular]
   Genes: ATP10A

3133. Transport of 1-Myristoylglycerophosphocholine, Vescicular
   1-Myristoylglycerophosphocholine [extracellular] -> 1-Myristoylglycerophosphocholine [cytosol]

3134. Transport of 1-Myristoylglycerophosphocholine (arm)
   ATP + H2O + 1-Myristoylglycerophosphocholine -> pmet_PCHOLMYR_HsABCt  (cytosol)
   Genes: ATP8B2 or ATP10A

3135. Transport of 1-Myristoylglycerophosphocholine (No1)
   2.1786e-06 prot_P98198 [extracellular] + pmet_PCHOLMYR_HsABCt [cytosol] -> ADP [cytosol] + H+ [cytosol] + Pi [cytosol] + 1-Myristoylglycerophosphocholine [extracellular]
   Genes: ATP8B2

3136. Transport of 1-Myristoylglycerophosphocholine (No2)
   2.1786e-06 prot_O60312 [extracellular] + pmet_PCHOLMYR_HsABCt [cytosol] -> ADP [cytosol] + H+ [cytosol] + Pi [cytosol] + 1-Myristoylglycerophosphocholine [extracellular]
   Genes: ATP10A

3137. Transport of 1-Pentadecanoylglycerophosphocholine, Sn1-Lpc (15:0), Vescicular
   1-Pentadecanoylglycerophosphocholine, Sn1-Lpc (15:0) [extracellular] -> 1-Pentadecanoylglycerophosphocholine, Sn1-Lpc (15:0) [cytosol]

3138. Transport of 1-Pentadecanoylglycerophosphocholine, Sn1-Lpc (15:0) (arm)
   ATP + H2O + 1-Pentadecanoylglycerophosphocholine, Sn1-Lpc (15:0) -> pmet_PCHOLN15_HSABCt  (cytosol)
   Genes: ATP8B2 or ATP10A

3139. Transport of 1-Pentadecanoylglycerophosphocholine, Sn1-Lpc (15:0) (No1)
   2.1786e-06 prot_P98198 [extracellular] + pmet_PCHOLN15_HSABCt [cytosol] -> ADP [cytosol] + H+ [cytosol] + Pi [cytosol] + 1-Pentadecanoylglycerophosphocholine, Sn1-Lpc (15:0) [extracellular]
   Genes: ATP8B2

3140. Transport of 1-Pentadecanoylglycerophosphocholine, Sn1-Lpc (15:0) (No2)
   2.1786e-06 prot_O60312 [extracellular] + pmet_PCHOLN15_HSABCt [cytosol] -> ADP [cytosol] + H+ [cytosol] + Pi [cytosol] + 1-Pentadecanoylglycerophosphocholine, Sn1-Lpc (15:0) [extracellular]
   Genes: ATP10A

3141. Transport of 1-Octadeca-Trienoylglycerophosphocholine, Sn1-Lpc (18:3, Delta 9, 12, 15), Vescicular
   1-Octadeca-Trienoylglycerophosphocholine, Sn1-Lpc (18:3, Delta 9, 12, 15) [extracellular] -> 1-Octadeca-Trienoylglycerophosphocholine, Sn1-Lpc (18:3, Delta 9, 12, 15) [cytosol]

3142. Transport of 1-Octadeca-Trienoylglycerophosphocholine, Sn1-Lpc (18:3, Delta 9, 12, 15) (arm)
   ATP + H2O + 1-Octadeca-Trienoylglycerophosphocholine, Sn1-Lpc (18:3, Delta 9, 12, 15) -> pmet_PCHOLN183_HSABCt  (cytosol)
   Genes: ATP8B2 or ATP10A

3143. Transport of 1-Octadeca-Trienoylglycerophosphocholine, Sn1-Lpc (18:3, Delta 9, 12, 15) (No1)
   2.1786e-06 prot_P98198 [extracellular] + pmet_PCHOLN183_HSABCt [cytosol] -> ADP [cytosol] + H+ [cytosol] + Pi [cytosol] + 1-Octadeca-Trienoylglycerophosphocholine, Sn1-Lpc (18:3, Delta 9, 12, 15) [extracellular]
   Genes: ATP8B2

3144. Transport of 1-Octadeca-Trienoylglycerophosphocholine, Sn1-Lpc (18:3, Delta 9, 12, 15) (No2)
   2.1786e-06 prot_O60312 [extracellular] + pmet_PCHOLN183_HSABCt [cytosol] -> ADP [cytosol] + H+ [cytosol] + Pi [cytosol] + 1-Octadeca-Trienoylglycerophosphocholine, Sn1-Lpc (18:3, Delta 9, 12, 15) [extracellular]
   Genes: ATP10A

3145. Transport of 1-Octadeca-Trienoylglycerophosphocholine, Sn1-Lpc (18:3, Delta 6, 9, 12), Vescicular
   1-Octadeca-Trienoylglycerophosphocholine, Sn1-Lpc (18:3, Delta 6, 9, 12) [extracellular] -> 1-Octadeca-Trienoylglycerophosphocholine, Sn1-Lpc (18:3, Delta 6, 9, 12) [cytosol]

3146. Transport of 1-Octadeca-Trienoylglycerophosphocholine, Sn1-Lpc (18:3, Delta 6, 9, 12) (arm)
   ATP + H2O + 1-Octadeca-Trienoylglycerophosphocholine, Sn1-Lpc (18:3, Delta 6, 9, 12) -> pmet_PCHOLN1836_HSABCt  (cytosol)
   Genes: ATP8B2 or ATP10A

3147. Transport of 1-Octadeca-Trienoylglycerophosphocholine, Sn1-Lpc (18:3, Delta 6, 9, 12) (No1)
   2.1786e-06 prot_P98198 [extracellular] + pmet_PCHOLN1836_HSABCt [cytosol] -> ADP [cytosol] + H+ [cytosol] + Pi [cytosol] + 1-Octadeca-Trienoylglycerophosphocholine, Sn1-Lpc (18:3, Delta 6, 9, 12) [extracellular]
   Genes: ATP8B2

3148. Transport of 1-Octadeca-Trienoylglycerophosphocholine, Sn1-Lpc (18:3, Delta 6, 9, 12) (No2)
   2.1786e-06 prot_O60312 [extracellular] + pmet_PCHOLN1836_HSABCt [cytosol] -> ADP [cytosol] + H+ [cytosol] + Pi [cytosol] + 1-Octadeca-Trienoylglycerophosphocholine, Sn1-Lpc (18:3, Delta 6, 9, 12) [extracellular]
   Genes: ATP10A

3149. Transport of 1-NoNADecanoylglycerophosphocholine, Sn1-Lpc (19:0), Vescicular, EC 3.6.3.44, 3.6.3.1
   1-Nonadecanoylglycerophosphocholine, Sn1-Lpc (19:0) [extracellular] -> 1-Nonadecanoylglycerophosphocholine, Sn1-Lpc (19:0) [cytosol]

3150. Transport of 1-NoNADecanoylglycerophosphocholine, Sn1-Lpc (19:0) (arm)
   ATP + H2O + 1-Nonadecanoylglycerophosphocholine, Sn1-Lpc (19:0) -> pmet_PCHOLN19_HSABCt  (cytosol)
   Genes: ATP8B2 or ATP10A

3151. Transport of 1-NoNADecanoylglycerophosphocholine, Sn1-Lpc (19:0) (No1)
   2.1786e-06 prot_P98198 [extracellular] + pmet_PCHOLN19_HSABCt [cytosol] -> ADP [cytosol] + H+ [cytosol] + Pi [cytosol] + 1-Nonadecanoylglycerophosphocholine, Sn1-Lpc (19:0) [extracellular]
   Genes: ATP8B2

3152. Transport of 1-NoNADecanoylglycerophosphocholine, Sn1-Lpc (19:0) (No2)
   2.1786e-06 prot_O60312 [extracellular] + pmet_PCHOLN19_HSABCt [cytosol] -> ADP [cytosol] + H+ [cytosol] + Pi [cytosol] + 1-Nonadecanoylglycerophosphocholine, Sn1-Lpc (19:0) [extracellular]
   Genes: ATP10A

3153. Transport of 1-Eicosenoylglycerophosphocholine (Delta 11) , Sn1-Lpc (20:1), Vescicular, EC 3.6.3.44, 3.6.3.1
   1-Eicosenoylglycerophosphocholine (Delta 11) ,Sn1-Lpc (20:1) [extracellular] -> 1-Eicosenoylglycerophosphocholine (Delta 11) ,Sn1-Lpc (20:1) [cytosol]

3154. Transport of 1-Eicosenoylglycerophosphocholine (Delta 11) , Sn1-Lpc (20:1) (arm)
   ATP + H2O + 1-Eicosenoylglycerophosphocholine (Delta 11) ,Sn1-Lpc (20:1) -> pmet_PCHOLN201_HSABCt  (cytosol)
   Genes: ATP8B2 or ATP10A

3155. Transport of 1-Eicosenoylglycerophosphocholine (Delta 11) , Sn1-Lpc (20:1) (No1)
   2.1786e-06 prot_P98198 [extracellular] + pmet_PCHOLN201_HSABCt [cytosol] -> ADP [cytosol] + H+ [cytosol] + Pi [cytosol] + 1-Eicosenoylglycerophosphocholine (Delta 11) ,Sn1-Lpc (20:1) [extracellular]
   Genes: ATP8B2

3156. Transport of 1-Eicosenoylglycerophosphocholine (Delta 11) , Sn1-Lpc (20:1) (No2)
   2.1786e-06 prot_O60312 [extracellular] + pmet_PCHOLN201_HSABCt [cytosol] -> ADP [cytosol] + H+ [cytosol] + Pi [cytosol] + 1-Eicosenoylglycerophosphocholine (Delta 11) ,Sn1-Lpc (20:1) [extracellular]
   Genes: ATP10A

3157. Transport of 1-Dihomo-Linolenoylglycerophosphocholine (20:3, Delta 8, 11, 14), Lysopc A C20:3, Vescicular, EC 3.6.3.44, 3.6.3.1
   1-Dihomo-Linolenoylglycerophosphocholine (20:3, Delta 8, 11, 14), Lysopc A C20:3 [extracellular] -> 1-Dihomo-Linolenoylglycerophosphocholine (20:3, Delta 8, 11, 14), Lysopc A C20:3 [cytosol]

3158. Transport of 1-Dihomo-Linolenoylglycerophosphocholine (20:3, Delta 8, 11, 14), Lysopc A C20:3 (arm)
   ATP + H2O + 1-Dihomo-Linolenoylglycerophosphocholine (20:3, Delta 8, 11, 14), Lysopc A C20:3 -> pmet_PCHOLN203_HSABCt  (cytosol)
   Genes: ATP8B2 or ATP10A

3159. Transport of 1-Dihomo-Linolenoylglycerophosphocholine (20:3, Delta 8, 11, 14), Lysopc A C20:3 (No1)
   2.1786e-06 prot_P98198 [extracellular] + pmet_PCHOLN203_HSABCt [cytosol] -> ADP [cytosol] + H+ [cytosol] + Pi [cytosol] + 1-Dihomo-Linolenoylglycerophosphocholine (20:3, Delta 8, 11, 14), Lysopc A C20:3 [extracellular]
   Genes: ATP8B2

3160. Transport of 1-Dihomo-Linolenoylglycerophosphocholine (20:3, Delta 8, 11, 14), Lysopc A C20:3 (No2)
   2.1786e-06 prot_O60312 [extracellular] + pmet_PCHOLN203_HSABCt [cytosol] -> ADP [cytosol] + H+ [cytosol] + Pi [cytosol] + 1-Dihomo-Linolenoylglycerophosphocholine (20:3, Delta 8, 11, 14), Lysopc A C20:3 [extracellular]
   Genes: ATP10A

3161. Transport of 1-Eicosatetraenoylglycerophosphocholine (Delta 8, 11, 14, 17), Sn1-Lpc (20:4), Vescicular, EC 3.6.3.44, 3.6.3.1
   1-Eicosatetraenoylglycerophosphocholine (Delta 8, 11, 14, 17), Sn1-Lpc (20:4) [extracellular] -> 1-Eicosatetraenoylglycerophosphocholine (Delta 8, 11, 14, 17), Sn1-Lpc (20:4) [cytosol]

Subsystem: Transport reactions